KBase model GCF_000012605.1: Thiamine metabolism
Organism: Hydrogenovibrio crunogenus XCL-2
6 reactions and 4 genes.
The model file names no subsystems; reactions are grouped by the subsystem or pathway that their identifiers have in BiGG, VMH, KEGG or MetaCyc, so a group may be only a fragment of its pathway.

- ATP + Toxopyrimidine <=> ADP + H+ + 4-Amino-5-phosphomethyl-2-methylpyrimidine in the cytosol. ATP:4-amino-5-hydroxymethyl-2-methylpyrimidine 5-phosphotransferase (EC 2.7.1.49), encoded by TCR_RS00735.
- ATP + H+ + 4-Amino-5-phosphomethyl-2-methylpyrimidine <=> ADP + 4-Amino-2-methyl-5-diphosphomethylpyrimidine in the cytosol. ATP:4-amino-2-methyl-5-phosphomethylpyrimidine phosphotransferase (EC 2.7.4.7), encoded by TCR_RS00735.
- 4-Methyl-5--2-phosphoethyl-thiazole + 4-Amino-2-methyl-5-diphosphomethylpyrimidine <=> PPi + Thiamine phosphate in the cytosol. 2-methyl-4-amino-5-hydroxymethylpyrimidine-diphosphate:4-methyl-5-(2-phosphoethyl)-thiazole 2-methyl-4-aminopyridine-5-methenyltransferase (EC 2.5.1.3), encoded by TCR_RS00740.
- ATP + H+ + Thiamine phosphate <=> ADP + TPP in the cytosol. ATP:thiamin-phosphate phosphotransferase (EC 2.7.4.16), encoded by TCR_RS07275.
- Glycine => 3 H+ + Iminoglycine in the cytosol. glycine oxidase (EC 1.4.3.19), encoded by TCR_RS00755.
- Pyruvate + H+ + Glyceraldehyde3-phosphate => CO2 + 1-deoxy-D-xylulose5-phosphate in the cytosol. 1-Deoxy-D-xylulose-5-phosphate pyruvate-lyase (carboxylating) (EC 2.2.1.7), no gene assigned.